Starch and sucrose metabolism in Bacillus amyloliquefaciens DSM7
Subsystem of AGORA2 Bacillus amyloliquefaciens DSM7, a genome-scale metabolic model of Bacillus amyloliquefaciens DSM7, version 2.01. It holds 21 reactions and 11 genes.

1. Alpha-Amylase, Extracellular (Strch1 -> Strch2)
   8 Water + starch, structure 1 (1,6-{7[1,4-Glc], 4[1,4-Glc]}) → 8 D-glucose + starch, structure 2 (1,6-{2[1,4-Glc], [1,4-Glc]})  (extracellular space)

2. Oligo-1, 6-Glucosidase (Strch2 ->Strch3), Extracellular
   Water + starch, structure 2 (1,6-{2[1,4-Glc], [1,4-Glc]}) → D-glucose + Maltose  (extracellular space)

3. Alpha-Amylase, Extracellular (Glygn2 -> Glygn4)
   glycogen, structure 2 (glycogenin-1,6-{7[1,4-Glc], 4[1,4-Glc]}) + 8 Water → 8 D-glucose + glycogen, structure 4 (glycogenin-1,6-{2[1,4-Glc], [1,4-Glc]})  (extracellular space)

4. Oligo-1, 6-Glucosidase (Glygn4 -> Glygn5), Extracellular
   glycogen, structure 4 (glycogenin-1,6-{2[1,4-Glc], [1,4-Glc]}) + Water → D-glucose + glycogen, structure 5 (glycogenin-2[1,4-Glc])  (extracellular space)

5. Glucoamylase, Extracellular (Glygn5 -> Malt)
   glycogen, structure 5 (glycogenin-2[1,4-Glc]) + Water → Tyr-194 of apo-glycogenin protein (primer for glycogen synthesis) + Maltose  (extracellular space)

6. 1,4-beta-D-Glucan glucohydrolase, EC 3.2.1.21
   cellobiose + Water → 2 D-glucose  (cytosol)
   Genes: g.2986.peg.3523 or g.2986.peg.2880 or g.2986.peg.3071

7. beta-glucosidase (methyl-alpha-D-glucoside), EC 3.2.1.21
   Water + alpha-Methyl-D-glucoside ⇌ D-glucose + methanol  (cytosol)
   Genes: g.2986.peg.3523 or g.2986.peg.2880 or g.2986.peg.3071

8. beta-glucosidase, EC 3.2.1.21
   Water + beta-Methylglucoside ⇌ D-glucose + methanol  (cytosol)
   Genes: g.2986.peg.3523 or g.2986.peg.2880 or g.2986.peg.3071

9. Maltodextrin glucosidase (dextrin), EC 3.2.1.20
   Dextrin + 5 Water → 6 D-glucose  (cytosol)
   Genes: g.2986.peg.1287

10. beta-fructofuranosidase, EC 3.2.1.26
   Water + Sucrose 6-phosphate → D-Fructose + D-Glucose 6-phosphate  (cytosol)
   Genes: g.2986.peg.3923 or g.2986.peg.2051

11. 3 phospho D glyceroyl phosphate alpha D glucose 1 phosphate 6 phosphotransferase
   3-Phospho-D-glyceroyl phosphate + D-Glucose 1-phosphate ⇌ 3-Phospho-D-glycerate + Alpha-D-Glucose 1,6-bisphosphate  (cytosol)
   Genes: g.2986.peg.2499

12. Glucose-1-phosphate cytidylyltransferase (EC 2.7.7.33)
   CTP + D-Glucose 1-phosphate + proton ⇌ CDPglucose + Diphosphate  (cytosol)
   Genes: g.2986.peg.3116

13. Isomaltose 6-alpha-D-glucanohydrolase, EC 3.2.1.10
   Water + Isomaltose, Brachiose → 2 D-glucose  (cytosol)
   Genes: g.2986.peg.1287

14. maltose-6-phosphate hydrolase, EC 3.2.1.122
   Water + Maltose 6-phosphate → D-Glucose 6-phosphate + D-glucose  (cytosol)
   Genes: g.2986.peg.4139

15. Maltodextrin glucosidase (maltoheptaose), EC 3.2.1.1
   Water + maltoheptaose → D-glucose + Maltohexaose  (cytosol)
   Genes: g.2986.peg.1287

16. Maltodextrin glucosidase (maltohexaose), EC 3.2.1.1
   Water + Maltohexaose → D-glucose + maltopentaose  (cytosol)
   Genes: g.2986.peg.1287

17. Maltodextrin glucosidase (maltopentaose), EC 3.2.1.1
   Water + maltopentaose → D-glucose + Maltotetraose  (cytosol)
   Genes: g.2986.peg.1287

18. Maltodextrin glucosidase (maltotetraose), EC 3.2.1.1
   Water + Maltotetraose → D-glucose + maltotriose  (cytosol)
   Genes: g.2986.peg.1287

19. Maltodextrin Glucosidase (Maltotriose), EC 3.2.1.20
   Water + maltotriose → D-glucose + Maltose  (cytosol)
   Genes: g.2986.peg.1287

20. Alpha-Glucosidase, EC 3.2.1.20
   Water + Maltose → 2 D-glucose  (cytosol)
   Genes: ((g.2986.peg.1287)) or ((g.2986.peg.2303))

21. trehalose-6-phosphate hydrolase, EC 3.2.1.93
   Water + alpha,alpha-Trehalose 6-phosphate → D-Glucose 6-phosphate + D-glucose  (cytosol)
   Genes: g.2986.peg.3518